GCA_000018045.1 (dienerlab/2026_strain_course): phospholipases
Organism: an organism or community that the file does not name
49 reactions and 1 gene.

1. Phosphatidylethanolamine 1-acylhydrolase, EC 3.1.1.32
   H2O + Phosphatidylethanolamine <-> H+ + Carboxylic acid + L-1-Lysophosphatidylethanolamine  (cytosol)
   Genes: CP000822_1_132

2. Phosphatidylcholine 2-acylhydrolase, EC 3.1.1.4
   H2O + Lecithin <-> H+ + Carboxylic acid + 2-Lysolecithin  (cytosol)
   Genes: CP000822_1_132

3. Phosphatidylcholine 1-acylhydrolase, EC 3.1.1.32
   H2O + Lecithin <-> H+ + Carboxylic acid + 3-Lysolecithin  (cytosol)
   Genes: CP000822_1_132

4. Plasmenylethanolamine 2-acylhydrolase, EC 3.1.1.4
   H2O + Plasmenylethanolamine <-> H+ + Carboxylic acid + 1-Alkenylglycerophosphoethanolamine  (cytosol)
   Genes: CP000822_1_132

5. Plasmanylcholine 2-acylhydrolase, EC 3.1.1.4
   H2O + 1-Radyl-2-acyl-sn-glycero-3-phosphocholine <-> H+ + Carboxylic acid + 1-Alkyl-sn-glycero-3-phosphocholine  (cytosol)
   Genes: CP000822_1_132

6. Plasmenylcholine 2-acylhydrolase, EC 3.1.1.4
   H2O + Plasmenylcholine <-> H+ + Carboxylic acid + 1-Alkenylglycerophosphocholine  (cytosol)
   Genes: CP000822_1_132

7. Plasmenylcholine 2-acylhydrolase, EC 3.1.1.4
   H2O + Plasmenylcholine <-> H+ + Alkanate + 1-Alkenylglycerophosphocholine  (cytosol)
   Genes: CP000822_1_132

8. Phosphatidylcholine 1-acylhydrolase, EC 3.1.1.32
   3-Lysolecithin + Fatty acid -> H2O + Lecithin  (cytosol)
   Genes: CP000822_1_132

9. Phospholipase A1 (phosphatidate, n-C12:0) (periplasm), EC 3.1.1.32
   H2O + 1,2-didodecanoyl-sn-glycerol 3-phosphate -> H+ + ddca + 2-dodecanoyl-sn-glycerol 3-phosphate  (cytosol)
   Genes: CP000822_1_132

10. Phospholipase A1 (phosphatidate, n-C14:0) (periplasm), EC 3.1.1.32
   H2O + 1,2-ditetradecanoyl-sn-glycerol 3-phosphate -> H+ + Myristic acid + 2-tetradecanoyl-sn-glycerol 3-phosphate  (cytosol)
   Genes: CP000822_1_132

11. Phospholipase A1 (phosphatidate, n-C14:1) (periplasm), EC 3.1.1.32
   H2O + 1,2-ditetradec-7-enoyl-sn-glycerol 3-phosphate -> H+ + tetradecenoate + 2-tetradec-7-enoyl-sn-glycerol 3-phosphate  (cytosol)
   Genes: CP000822_1_132

12. Phospholipase A1 (phosphatidate, n-C16:0) (periplasm), EC 3.1.1.32
   H2O + 1,2-dihexadecanoyl-sn-glycerol 3-phosphate -> H+ + Palmitate + 2-hexadecanoyl-sn-glycerol 3-phosphate  (cytosol)
   Genes: CP000822_1_132

13. Phospholipase A1 (phosphatidate, n-C16:1) (periplasm), EC 3.1.1.32
   H2O + 1,2-dihexadec-9-enoyl-sn-glycerol 3-phosphate -> H+ + hexadecenoate + 2-hexadec-9-enoyl-sn-glycerol 3-phosphate  (cytosol)
   Genes: CP000822_1_132

14. Phospholipase A1 (phosphatidate, n-C18:0) (periplasm), EC 3.1.1.32
   H2O + 1,2-dioctadecanoyl-sn-glycerol 3-phosphate -> H+ + ocdca + 2-octadecanoyl-sn-glycerol 3-phosphate  (cytosol)
   Genes: CP000822_1_132

15. Phospholipase A1 (phosphatidate, n-C18:1) (periplasm), EC 3.1.1.32
   H2O + 1,2-dioctadec-11-enoyl-sn-glycerol 3-phosphate -> H+ + octadecenoate + 2-octadec-11-enoyl-sn-glycerol 3-phosphate  (cytosol)
   Genes: CP000822_1_132

16. Phospholipase A1 (phosphatidylethanolamine, n-C12:0) (periplasm), EC 3.1.1.32
   H2O + phosphatidylethanolamine didodecanoyl -> H+ + ddca + 2-Acyl-sn-glycero-3-phosphoethanolamine dodecanoyl  (cytosol)
   Genes: CP000822_1_132

17. Phospholipase A1 (phosphatidylethanolamine, n-C14:0) (periplasm), EC 3.1.1.32
   H2O + phosphatidylethanolamine ditetradecanoyl -> H+ + Myristic acid + 2-Acyl-sn-glycero-3-phosphoethanolamine tetradecanoyl  (cytosol)
   Genes: CP000822_1_132

18. Phospholipase A1 (phosphatidylethanolamine, n-C14:1) (periplasm), EC 3.1.1.32
   H2O + phosphatidylethanolamine ditetradec-7-enoyl -> H+ + tetradecenoate + 2-Acyl-sn-glycero-3-phosphoethanolamine tetradec-7-enoyl  (cytosol)
   Genes: CP000822_1_132

19. Phospholipase A1 (phosphatidylethanolamine, n-C16:0) (periplasm), EC 3.1.1.32
   H2O + phosphatidylethanolamine dihexadecanoyl -> H+ + Palmitate + 2-Acyl-sn-glycero-3-phosphoethanolamine (n-C16:0)  (cytosol)
   Genes: CP000822_1_132

20. Phospholipase A1 (phosphatidylethanolamine, n-C16:1) (periplasm), EC 3.1.1.32
   H2O + phosphatidylethanolamine dihexadec-9enoyl -> H+ + hexadecenoate + 2-Acyl-sn-glycero-3-phosphoethanolamine hexadec-9-enoyl  (cytosol)
   Genes: CP000822_1_132

21. Phospholipase A1 (phosphatidylethanolamine, n-C18:0) (periplasm), EC 3.1.1.32
   H2O + phosphatidylethanolamine dioctadecanoyl -> H+ + ocdca + 2-Acyl-sn-glycero-3-phosphoethanolamine (n-C18:0)  (cytosol)
   Genes: CP000822_1_132

22. Phospholipase A1 (phosphatidylethanolamine, n-C18:1) (periplasm), EC 3.1.1.32
   H2O + phosphatidylethanolamine dioctadec-11-enoyl -> H+ + octadecenoate + 2-Acyl-sn-glycero-3-phosphoethanolamine octadec-11-enoyl  (cytosol)
   Genes: CP000822_1_132

23. Phospholipase A1 (phosphatidylglycerol, n-C12:0) (periplasm), EC 3.1.1.32
   H2O + Phosphatidylglycerol didodecanoyl -> H+ + ddca + 2-Acyl-sn-glycero-3-phosphoglycerol dodecanoyl  (cytosol)
   Genes: CP000822_1_132

24. Phospholipase A1 (phosphatidylglycerol, n-C14:0) (periplasm), EC 3.1.1.32
   H2O + Phosphatidylglycerol ditetradecanoyl -> H+ + Myristic acid + 2-Acyl-sn-glycero-3-phosphoglycerol tetradecanoyl  (cytosol)
   Genes: CP000822_1_132

25. Phospholipase A1 (phosphatidylglycerol, n-C14:1) (periplasm), EC 3.1.1.32
   H2O + Phosphatidylglycerol ditetradec-7-enoyl -> H+ + tetradecenoate + 2-Acyl-sn-glycero-3-phosphoglycerol tetradec-7-enoyl  (cytosol)
   Genes: CP000822_1_132

26. Phospholipase A1 (phosphatidylglycerol, n-C16:0) (periplasm), EC 3.1.1.32
   H2O + Phosphatidylglycerol dihexadecanoyl -> H+ + Palmitate + 2-Acyl-sn-glycero-3-phosphoglycerol hexadecanoyl  (cytosol)
   Genes: CP000822_1_132

27. Phospholipase A1 (phosphatidylglycerol, n-C16:1) (periplasm), EC 3.1.1.32
   H2O + Phosphatidylglycerol dihexadec-9-enoyl -> H+ + hexadecenoate + 2-Acyl-sn-glycero-3-phosphoglycerol hexadec-9-enoyl  (cytosol)
   Genes: CP000822_1_132

28. Phospholipase A1 (phosphatidylglycerol, n-C18:0) (periplasm), EC 3.1.1.32
   H2O + Phosphatidylglycerol dioctadecanoyl -> H+ + ocdca + 2-Acyl-sn-glycero-3-phosphoglycerol octadecanoyl  (cytosol)
   Genes: CP000822_1_132

29. Phospholipase A1 (phosphatidylglycerol, n-C18:1) (periplasm), EC 3.1.1.32
   H2O + Phosphatidylglycerol dioctadec-11-enoyl -> H+ + octadecenoate + 2-Acyl-sn-glycero-3-phosphoglycerol octadec-11-enoyl  (cytosol)
   Genes: CP000822_1_132

30. Phospholipase A2 (phosphatidate, n-C12:0) (periplasm), EC 3.1.1.4
   H2O + 1,2-didodecanoyl-sn-glycerol 3-phosphate -> 2 H+ + ddca + 1-dodecanoyl-sn-glycerol 3-phosphate  (cytosol)
   Genes: CP000822_1_132

31. Phospholipase A2 (phosphatidate, n-C14:0) (periplasm), EC 3.1.1.4
   H2O + 1,2-ditetradecanoyl-sn-glycerol 3-phosphate -> 2 H+ + Myristic acid + 1-tetradecanoyl-sn-glycerol 3-phosphate  (cytosol)
   Genes: CP000822_1_132

32. Phospholipase A2 (phosphatidate, n-C14:1) (periplasm), EC 3.1.1.4
   H2O + 1,2-ditetradec-7-enoyl-sn-glycerol 3-phosphate -> H+ + 1-tetradec-7-enoyl-sn-glycerol 3-phosphate + tetradecenoate  (cytosol)
   Genes: CP000822_1_132

33. Phospholipase A2 (phosphatidate, n-C16:0) (periplasm), EC 3.1.1.4
   H2O + 1,2-dihexadecanoyl-sn-glycerol 3-phosphate -> H+ + Palmitate + 1-hexadecanoyl-sn-glycerol 3-phosphate  (cytosol)
   Genes: CP000822_1_132

34. Phospholipase A2 (phosphatidate, n-C16:1) (periplasm), EC 3.1.1.4
   H2O + 1,2-dihexadec-9-enoyl-sn-glycerol 3-phosphate -> H+ + 1-hexadec-9-enoyl-sn-glycerol 3-phosphate + hexadecenoate  (cytosol)
   Genes: CP000822_1_132

35. Phospholipase A2 (phosphatidate, n-C18:0) (periplasm), EC 3.1.1.4
   H2O + 1,2-dioctadecanoyl-sn-glycerol 3-phosphate -> 2 H+ + 1-octadecanoyl-sn-glycerol 3-phosphate + ocdca  (cytosol)
   Genes: CP000822_1_132

36. Phospholipase A2 (phosphatidate, n-C18:1) (periplasm), EC 3.1.1.4
   H2O + 1,2-dioctadec-11-enoyl-sn-glycerol 3-phosphate -> H+ + 1-octadec-11-enoyl-sn-glycerol 3-phosphate + octadecenoate  (cytosol)
   Genes: CP000822_1_132

37. Phospholipase A2 (phosphatidylethanolamine, n-C12:0) (periplasm), EC 3.1.1.4
   H2O + phosphatidylethanolamine didodecanoyl -> H+ + ddca + 1-Acyl-sn-glycero-3-phosphoethanolamine dodecanoyl  (cytosol)
   Genes: CP000822_1_132

38. Phospholipase A2 (phosphatidylethanolamine, n-C14:0) (periplasm), EC 3.1.1.4
   H2O + phosphatidylethanolamine ditetradecanoyl -> H+ + Myristic acid + 1-Acyl-sn-glycero-3-phosphoethanolamine tetradecanoyl  (cytosol)
   Genes: CP000822_1_132

39. Phospholipase A2 (phosphatidylethanolamine, n-C14:1) (periplasm), EC 3.1.1.4
   H2O + phosphatidylethanolamine ditetradec-7-enoyl -> H+ + tetradecenoate + 1-Acyl-sn-glycero-3-phosphoethanolamine tetradec-7-enoyl  (cytosol)
   Genes: CP000822_1_132

40. Phospholipase A2 (phosphatidylethanolamine, n-C16:0) (periplasm), EC 3.1.1.4
   H2O + phosphatidylethanolamine dihexadecanoyl -> H+ + Palmitate + 1-Acyl-sn-glycero-3-phosphoethanolamine hexadecanoyl  (cytosol)
   Genes: CP000822_1_132

41. Phospholipase A2 (phosphatidylethanolamine, n-C16:1) (periplasm), EC 3.1.1.4
   H2O + phosphatidylethanolamine dihexadec-9enoyl -> H+ + hexadecenoate + 1-Acyl-sn-glycero-3-phosphoethanolamine hexadec-9-enoyl  (cytosol)
   Genes: CP000822_1_132

42. Phospholipase A2 (phosphatidylethanolamine, n-C18:1) (periplasm), EC 3.1.1.4
   H2O + phosphatidylethanolamine dioctadec-11-enoyl -> H+ + octadecenoate + L-2-Lysophosphatidylethanolamine  (cytosol)
   Genes: CP000822_1_132

43. Phospholipase A2 (phosphatidylglycerol, n-C12:0) (periplasm), EC 3.1.1.4
   H2O + Phosphatidylglycerol didodecanoyl -> H+ + ddca + 1-Acyl-sn-glycero-3-phosphoglycerol dodecanoyl  (cytosol)
   Genes: CP000822_1_132

44. Phospholipase A2 (phosphatidylglycerol, n-C14:0) (periplasm), EC 3.1.1.4
   H2O + Phosphatidylglycerol ditetradecanoyl -> H+ + Myristic acid + 1-Acyl-sn-glycero-3-phosphoglycerol tetradecanoyl  (cytosol)
   Genes: CP000822_1_132

45. Phospholipase A2 (phosphatidylglycerol, n-C14:1) (periplasm), EC 3.1.1.4
   H2O + Phosphatidylglycerol ditetradec-7-enoyl -> H+ + tetradecenoate + 1-Acyl-sn-glycero-3-phosphoglycerol tetradec-7-enoyl  (cytosol)
   Genes: CP000822_1_132

46. Phospholipase A2 (phosphatidylglycerol, n-C16:0) (periplasm), EC 3.1.1.4
   H2O + Phosphatidylglycerol dihexadecanoyl -> H+ + Palmitate + 1-Acyl-sn-glycero-3-phosphoglycerol hexadecanoyl  (cytosol)
   Genes: CP000822_1_132

47. Phospholipase A2 (phosphatidylglycerol, n-C16:1) (periplasm), EC 3.1.1.4
   H2O + Phosphatidylglycerol dihexadec-9-enoyl -> H+ + hexadecenoate + 1-Acyl-sn-glycero-3-phosphoglycerol hexadec-9-enoyl  (cytosol)
   Genes: CP000822_1_132

48. Phospholipase A2 (phosphatidylglycerol, n-C18:0) (periplasm), EC 3.1.1.4
   H2O + Phosphatidylglycerol dioctadecanoyl -> H+ + ocdca + 1-Acyl-sn-glycero-3-phosphoglycerol octadecanoyl  (cytosol)
   Genes: CP000822_1_132

49. Phospholipase A2 (phosphatidylglycerol, n-C18:1) (periplasm), EC 3.1.1.4
   H2O + Phosphatidylglycerol dioctadec-11-enoyl -> H+ + octadecenoate + 1-Acyl-sn-glycero-3-phosphoglycerol octadec-11-enoyl  (cytosol)
   Genes: CP000822_1_132